2-Oxocarboxylic acid metabolism - Enterococcus gallinarum
KEGG pathway ega01210
Organism: Enterococcus gallinarum (Prokaryotes > Bacteria > Bacilli > Enterococcus)
The steps and any description are KEGG's general ones. This genome's genes are matched to them by orthology.
Class: Pathway map

[Valine/isoleucine biosynthesis, pyruvate => valine / 2-oxobutanoate => isoleucine (module M00019, complete in this genome)]
Step 1: Pyruvate => (S)-2-Acetolactate. (S)-2-Acetolactate + CO2 <=> 2 Pyruvate (R00226, EC 2.2.1.6). Catalysed by acetolactate synthase I/II/III large subunit: AL523_05965, ilvB (AL523_10260); acetolactate synthase I/III small subunit: AL523_18165.
Step 2: (S)-2-Acetolactate <=> 3-Hydroxy-3-methyl-2-oxobutanoic acid (R05071, EC 1.1.1.86). Catalysed by ketol-acid reductoisomerase: AL523_10265.
Step 3: 3-Hydroxy-3-methyl-2-oxobutanoic acid => (R)-2,3-Dihydroxy-3-methylbutanoate. (R)-2,3-Dihydroxy-3-methylbutanoate + NADP+ <=> 3-Hydroxy-3-methyl-2-oxobutanoic acid + NADPH + H+ (R04440, EC 1.1.1.86). Catalysed by ketol-acid reductoisomerase: AL523_10265.
Alternative to steps 2-3: (S)-2-Acetolactate => (R)-2,3-Dihydroxy-3-methylbutanoate. (R)-2,3-Dihydroxy-3-methylbutanoate + NADP+ <=> (S)-2-Acetolactate + NADPH + H+ (R04439, EC 1.1.1.86). Catalysed by ketol-acid reductoisomerase: AL523_10265.
Step 4: (R)-2,3-Dihydroxy-3-methylbutanoate => 3-Methyl-2-oxobutanoic acid. (R)-2,3-Dihydroxy-3-methylbutanoate <=> 3-Methyl-2-oxobutanoic acid + H2O (R04441, EC 4.2.1.9). Catalysed by dihydroxy-acid dehydratase: ilvD (AL523_10255).
Step 5: 3-Methyl-2-oxobutanoic acid <=> L-Valine. L-Valine + 2-Oxoglutarate <=> 3-Methyl-2-oxobutanoic acid + L-Glutamate (R01214, EC 2.6.1.42). Catalysed by branched-chain amino acid aminotransferase: AL523_11360.
Step 6: New starting compound: 2-Oxobutanoate => (S)-2-Aceto-2-hydroxybutanoate. Pyruvate + 2-Oxobutanoate <=> (S)-2-Aceto-2-hydroxybutanoate + CO2 (R08648, EC 2.2.1.6). Catalysed by acetolactate synthase I/II/III large subunit: AL523_05965, ilvB; acetolactate synthase I/III small subunit: AL523_18165.
Step 7: (S)-2-Aceto-2-hydroxybutanoate <=> (R)-3-Hydroxy-3-methyl-2-oxopentanoate (R05069, EC 1.1.1.86). Catalysed by ketol-acid reductoisomerase: AL523_10265.
Step 8: (R)-3-Hydroxy-3-methyl-2-oxopentanoate => (R)-2,3-Dihydroxy-3-methylpentanoate. (R)-2,3-Dihydroxy-3-methylpentanoate + NADP+ <=> (R)-3-Hydroxy-3-methyl-2-oxopentanoate + NADPH + H+ (R05068, EC 1.1.1.86). Catalysed by ketol-acid reductoisomerase: AL523_10265.
Step 9: (R)-2,3-Dihydroxy-3-methylpentanoate => (S)-3-Methyl-2-oxopentanoic acid. (R)-2,3-Dihydroxy-3-methylpentanoate <=> (S)-3-Methyl-2-oxopentanoic acid + H2O (R05070, EC 4.2.1.9). Catalysed by dihydroxy-acid dehydratase: ilvD.
Step 10: (S)-3-Methyl-2-oxopentanoic acid <=> L-Isoleucine. L-Isoleucine + 2-Oxoglutarate <=> (S)-3-Methyl-2-oxopentanoic acid + L-Glutamate (R02199, EC 2.6.1.42). Catalysed by branched-chain amino acid aminotransferase: AL523_11360.

[Citrate cycle, first carbon oxidation, oxaloacetate => 2-oxoglutarate (module M00010, complete in this genome)]
Step 1: Oxaloacetate + Acetyl-CoA => Citrate. Citrate + CoA <=> Acetyl-CoA + H2O + Oxaloacetate (R00351, EC 2.3.3.5). Catalysed by 2-methylcitrate synthase: AL523_06715.
Step 2: Citrate => Isocitrate. Citrate <=> cis-Aconitate + H2O (R01325, EC 4.2.1.3). Catalysed by aconitate hydratase A / 2-methylisocitrate dehydratase: acnA (AL523_06710). Then: Isocitrate <=> cis-Aconitate + H2O (R01900, EC 4.2.1.3). Catalysed by aconitate hydratase A / 2-methylisocitrate dehydratase: acnA. Alternatively: Citrate <=> Isocitrate (R01324, EC 4.2.1.3). Catalysed by aconitate hydratase A / 2-methylisocitrate dehydratase: acnA.
Step 3: Isocitrate => 2-Oxoglutarate. Isocitrate + NADP+ <=> Oxalosuccinate + NADPH + H+ (R01899, EC 1.1.1.42). Catalysed by isocitrate dehydrogenase: AL523_06705. Then: Oxalosuccinate <=> 2-Oxoglutarate + CO2 (R00268, EC 1.1.1.42). Catalysed by isocitrate dehydrogenase: AL523_06705. Alternatively: Isocitrate + NADP+ <=> 2-Oxoglutarate + CO2 + NADPH + H+ (R00267, EC 1.1.1.42). Catalysed by isocitrate dehydrogenase: AL523_06705.

[Ornithine biosynthesis, glutamate => ornithine (module M00028, complete in this genome)]
Step 1: L-Glutamate => N-Acetyl-L-glutamate. Acetyl-CoA + L-Glutamate <=> CoA + N-Acetyl-L-glutamate (R00259, EC 2.3.1.1). Catalysed by glutamate N-acetyltransferase / amino-acid N-acetyltransferase: AL523_07090.
Step 2: N-Acetyl-L-glutamate => N-Acetyl-L-glutamate 5-phosphate. ATP + N-Acetyl-L-glutamate <=> ADP + N-Acetyl-L-glutamate 5-phosphate (R02649, EC 2.7.2.8). Catalysed by acetylglutamate kinase: argB (AL523_07095).
Step 3: N-Acetyl-L-glutamate 5-phosphate => N-Acetyl-L-glutamate 5-semialdehyde. N-Acetyl-L-glutamate 5-semialdehyde + Orthophosphate + NADP+ <=> N-Acetyl-L-glutamate 5-phosphate + NADPH + H+ (R03443, EC 1.2.1.38). Catalysed by N-acetyl-gamma-glutamyl-phosphate reductase: AL523_07085.
Step 4: N-Acetyl-L-glutamate 5-semialdehyde => N-Acetylornithine. N-Acetylornithine + 2-Oxoglutarate <=> N-Acetyl-L-glutamate 5-semialdehyde + L-Glutamate (R02283, EC 2.6.1.11). Catalysed by acetylornithine/N-succinyldiaminopimelate aminotransferase: AL523_07080.
Step 5: N-Acetylornithine => L-Ornithine. N-Acetylornithine + L-Glutamate <=> L-Ornithine + N-Acetyl-L-glutamate (R02282, EC 2.3.1.35). Catalysed by glutamate N-acetyltransferase / amino-acid N-acetyltransferase: AL523_07090.

[Leucine biosynthesis, 2-oxoisovalerate => 2-oxoisocaproate (module M00432, complete in this genome)]
Step 1: 3-Methyl-2-oxobutanoic acid + Acetyl-CoA => alpha-Isopropylmalate. alpha-Isopropylmalate + CoA <=> Acetyl-CoA + 3-Methyl-2-oxobutanoic acid + H2O (R01213, EC 2.3.3.13). Catalysed by 2-isopropylmalate synthase: AL523_15360.
Step 2: alpha-Isopropylmalate => (2R,3S)-3-Isopropylmalate. alpha-Isopropylmalate <=> 2-Isopropylmaleate + H2O (R03968, EC 4.2.1.33). Catalysed by 3-isopropylmalate/(R)-2-methylmalate dehydratase large subunit: leuC (AL523_15350); 3-isopropylmalate/(R)-2-methylmalate dehydratase small subunit: leuD (AL523_15345). Then: (2R,3S)-3-Isopropylmalate <=> 2-Isopropylmaleate + H2O (R04001, EC 4.2.1.33). Catalysed by 3-isopropylmalate/(R)-2-methylmalate dehydratase large subunit: leuC; 3-isopropylmalate/(R)-2-methylmalate dehydratase small subunit: leuD.
Step 3: (2R,3S)-3-Isopropylmalate => 4-Methyl-2-oxopentanoate. (2R,3S)-3-Isopropylmalate + NAD+ <=> (2S)-2-Isopropyl-3-oxosuccinate + NADH + H+ (R04426, EC 1.1.1.85). Catalysed by 3-isopropylmalate dehydrogenase: leuB (AL523_15355). Then: 4-Methyl-2-oxopentanoate + CO2 <=> (2S)-2-Isopropyl-3-oxosuccinate (R01652). Non-enzymatic.

[Pyruvate oxidation, pyruvate => acetyl-CoA (module M00307, complete in this genome)]
Step 1: Pyruvate + Thiamin diphosphate => 2-(alpha-Hydroxyethyl)thiamine diphosphate. Pyruvate + Thiamin diphosphate <=> 2-(alpha-Hydroxyethyl)thiamine diphosphate + CO2 (R00014, EC 1.2.4.1, 2.2.1.6). Catalysed by pyruvate dehydrogenase E1 component subunit alpha: pdhA (AL523_11965); pyruvate dehydrogenase E1 component subunit beta: AL523_11970; acetolactate synthase I/II/III large subunit: AL523_05965, ilvB; acetolactate synthase I/III small subunit: AL523_18165.
Step 2: 2-(alpha-Hydroxyethyl)thiamine diphosphate + Enzyme N6-(lipoyl)lysine <=> [Dihydrolipoyllysine-residue acetyltransferase] S-acetyldihydrolipoyllysine + Thiamin diphosphate (R03270, EC 1.2.4.1). Catalysed by pyruvate dehydrogenase E1 component subunit alpha: pdhA; pyruvate dehydrogenase E1 component subunit beta: AL523_11970.
Step 3: [Dihydrolipoyllysine-residue acetyltransferase] S-acetyldihydrolipoyllysine => Acetyl-CoA + Enzyme N6-(dihydrolipoyl)lysine. Acetyl-CoA + Enzyme N6-(dihydrolipoyl)lysine <=> CoA + [Dihydrolipoyllysine-residue acetyltransferase] S-acetyldihydrolipoyllysine (R02569, EC 2.3.1.12). Catalysed by pyruvate dehydrogenase E2 component (dihydrolipoyllysine-residue acetyltransferase): AL523_11975.
Alternative to steps 1-3: Pyruvate => Acetyl-CoA. Pyruvate + CoA + NAD+ <=> Acetyl-CoA + CO2 + NADH + H+ (R00209, EC 1.2.1.104). Catalysed by pyruvate dehydrogenase E1 component subunit alpha: pdhA; pyruvate dehydrogenase E1 component subunit beta: AL523_11970; dihydrolipoyl dehydrogenase: lpdA (AL523_11980); pyruvate dehydrogenase E2 component (dihydrolipoyllysine-residue acetyltransferase): AL523_11975. Alternatively: 2 Reduced ferredoxin + Acetyl-CoA + CO2 + 2 H+ <=> 2 Oxidized ferredoxin + Pyruvate + CoA (R01196, EC 1.2.7.1). Catalysed by pyruvate-ferredoxin/flavodoxin oxidoreductase: nifJ (AL523_14370). Alternatively: Pyruvate + CoA + Oxidized flavodoxin <=> Acetyl-CoA + CO2 + Reduced flavodoxin (R10866, EC 1.2.8.1). Catalysed by pyruvate-ferredoxin/flavodoxin oxidoreductase: nifJ.
Step 4: Enzyme N6-(dihydrolipoyl)lysine => Enzyme N6-(lipoyl)lysine. Enzyme N6-(dihydrolipoyl)lysine + NAD+ <=> Enzyme N6-(lipoyl)lysine + NADH + H+ (R07618, EC 1.8.1.4). Catalysed by dihydrolipoyl dehydrogenase: lpdA.

[Isoleucine biosynthesis, pyruvate => 2-oxobutanoate (module M00535, partly present)]
Step 1: Pyruvate => (R)-2-Methylmalate. Reaction R07399. No gene is listed for this step.
Step 2: (R)-2-Methylmalate => 2-Methylmaleate. (R)-2-Methylmalate <=> 2-Methylmaleate + H2O (R03896, EC 4.2.1.35). Catalysed by 3-isopropylmalate/(R)-2-methylmalate dehydratase large subunit: leuC; 3-isopropylmalate/(R)-2-methylmalate dehydratase small subunit: leuD.
Step 3: 2-Methylmaleate => D-erythro-3-Methylmalate. 2-Methylmaleate + H2O <=> D-erythro-3-Methylmalate (R03898, EC 4.2.1.35). Catalysed by 3-isopropylmalate/(R)-2-methylmalate dehydratase large subunit: leuC; 3-isopropylmalate/(R)-2-methylmalate dehydratase small subunit: leuD.
Step 4: D-erythro-3-Methylmalate => 2-Oxobutanoate. 2-Oxobutanoate + CO2 + NADH + H+ <=> D-erythro-3-Methylmalate + NAD+ (R00994, EC 1.1.1.85). Catalysed by 3-isopropylmalate dehydrogenase: leuB.

[Further reactions]
L-Aspartate => 4-Phospho-L-aspartate. ATP + L-Aspartate <=> ADP + 4-Phospho-L-aspartate (R00480, EC 2.7.2.4). Catalysed by aspartate kinase: AL523_08370.
4-Phospho-L-aspartate => L-Aspartate 4-semialdehyde. L-Aspartate 4-semialdehyde + Orthophosphate + NADP+ <=> 4-Phospho-L-aspartate + NADPH + H+ (R02291, EC 1.2.1.11). Catalysed by aspartate-semialdehyde dehydrogenase: AL523_01970.
2-Oxoglutarate <=> L-Glutamate. L-Alanine + 2-Oxoglutarate <=> Pyruvate + L-Glutamate (R00258, EC 2.6.1.2). Catalysed by alanine-synthesizing transaminase: AL523_11785.
2-Oxoglutarate => Succinyl-CoA. 2-Oxoglutarate + CoA + NAD+ <=> Succinyl-CoA + CO2 + NADH + H+ (R08549, EC 1.2.1.105). Catalysed by dihydrolipoyl dehydrogenase: lpdA.
2-Oxoadipate => Glutaryl-CoA. 2-Oxoadipate + CoA + NAD+ <=> Glutaryl-CoA + CO2 + NADH + H+ (R01933, EC 1.2.1.-). Catalysed by dihydrolipoyl dehydrogenase: lpdA.
(S)-2-Acetolactate => (R)-Acetoin. (S)-2-Acetolactate <=> (R)-Acetoin + CO2 (R02948, EC 4.1.1.5). Catalysed by acetolactate decarboxylase: budA (AL523_05970).
3-Methyl-2-oxobutanoic acid => 2-Methylpropanoyl-CoA. 3-Methyl-2-oxobutanoic acid + CoA + NAD+ <=> 2-Methylpropanoyl-CoA + CO2 + NADH + H+ (R01210, EC 1.2.1.25). Catalysed by dihydrolipoyl dehydrogenase: lpdA.
2-Oxobutanoate <=> (S)-2-Aminobutanoate. (S)-2-Aminobutanoate + 2-Oxoglutarate <=> 2-Oxobutanoate + L-Glutamate (R10991, EC 2.6.1.42). Catalysed by branched-chain amino acid aminotransferase: AL523_11360.
(S)-3-Methyl-2-oxopentanoic acid => (S)-2-Methylbutanoyl-CoA. (S)-3-Methyl-2-oxopentanoic acid + CoA + NAD+ <=> (S)-2-Methylbutanoyl-CoA + CO2 + NADH + H+ (R03171, EC 1.2.1.25). Catalysed by dihydrolipoyl dehydrogenase: lpdA.
alpha-Isopropylmalate => (2R,3S)-3-Isopropylmalate. (2R,3S)-3-Isopropylmalate <=> alpha-Isopropylmalate (R10170, EC 4.2.1.33). Catalysed by 3-isopropylmalate/(R)-2-methylmalate dehydratase large subunit: leuC; 3-isopropylmalate/(R)-2-methylmalate dehydratase small subunit: leuD.
(2R,3S)-3-Isopropylmalate => 4-Methyl-2-oxopentanoate. (2R,3S)-3-Isopropylmalate + NAD+ <=> 4-Methyl-2-oxopentanoate + CO2 + NADH + H+ (R10052, EC 1.1.1.85). Catalysed by 3-isopropylmalate dehydrogenase: leuB.
4-Methyl-2-oxopentanoate <=> L-Leucine. L-Leucine + 2-Oxoglutarate <=> 4-Methyl-2-oxopentanoate + L-Glutamate (R01090, EC 2.6.1.42). Catalysed by branched-chain amino acid aminotransferase: AL523_11360.
4-Methyl-2-oxopentanoate => 3-Methylbutanoyl-CoA. 4-Methyl-2-oxopentanoate + CoA + NAD+ <=> 3-Methylbutanoyl-CoA + CO2 + NADH + H+ (R01651, EC 1.2.1.25). Catalysed by dihydrolipoyl dehydrogenase: lpdA.
2-(2'-Methylthio)ethylmalic acid <=> 3-(2'-Methylthio)ethylmalic acid (R08620, EC 4.2.1.170). Catalysed by 3-isopropylmalate/(R)-2-methylmalate dehydratase large subunit: leuC.
Links 2-Oxo-5-methylthiopentanoic acid and Homomethionine. 2-Oxo-5-methylthiopentanoic acid + L-Amino acid <=> Homomethionine + 2-Oxo acid (R08622, EC 2.6.1.-). Catalysed by branched-chain amino acid aminotransferase: AL523_11360.
2-(3'-Methylthio)propylmalic acid <=> 3-(3'-Methylthio)propylmalic acid (R08624, EC 4.2.1.170). Catalysed by 3-isopropylmalate/(R)-2-methylmalate dehydratase large subunit: leuC.
Links 2-Oxo-6-methylthiohexanoic acid and Dihomomethionine. 2-Oxo-6-methylthiohexanoic acid + L-Amino acid <=> Dihomomethionine + 2-Oxo acid (R08626, EC 2.6.1.-). Catalysed by branched-chain amino acid aminotransferase: AL523_11360.
2-(4'-Methylthio)butylmalic acid <=> 3-(4'-Methylthio)butylmalic acid (R08628, EC 4.2.1.170). Catalysed by 3-isopropylmalate/(R)-2-methylmalate dehydratase large subunit: leuC.
2-(5'-Methylthio)pentylmalic acid <=> 3-(5'-Methylthio)pentylmalic acid (R08634, EC 4.2.1.170). Catalysed by 3-isopropylmalate/(R)-2-methylmalate dehydratase large subunit: leuC.
2-(6'-Methylthio)hexylmalic acid <=> 3-(6'-Methylthio)hexylmalic acid (R08641, EC 4.2.1.170). Catalysed by 3-isopropylmalate/(R)-2-methylmalate dehydratase large subunit: leuC.
2-(7'-Methylthio)heptylmalic acid <=> 3-(7'-Methylthio)heptylmalic acid (R08645, EC 4.2.1.170). Catalysed by 3-isopropylmalate/(R)-2-methylmalate dehydratase large subunit: leuC.

[Modules complete in this genome]
Valine/isoleucine biosynthesis, pyruvate => valine / 2-oxobutanoate => isoleucine (M00019)
Ornithine biosynthesis, glutamate => ornithine (M00028)
Citrate cycle, first carbon oxidation, oxaloacetate => 2-oxoglutarate (M00010)
Leucine biosynthesis, 2-oxoisovalerate => 2-oxoisocaproate (M00432)
Pyruvate oxidation, pyruvate => acetyl-CoA (M00307)
